One subsystem of TBhypo3463Balanced (celawson87/reverseEcology), a genome-scale metabolic model of an organism or community that the file does not name: 4 reactions and 3 genes.

1. ATP:L-rhamnulose 1-phosphotransferase, EC 2.7.1.5
   ATP + L-Lyxulose <-> ADP + L-Xylulose 1-phosphate  (cytoplasm)
   Genes: kb|g.234903.CDS.175

2. ATP:L-rhamnulose 1-phosphotransferase, EC 2.7.1.5
   ATP + L-Rhamnulose <-> ADP + L-Rhamnulose 1-phosphate  (cytoplasm)
   Genes: kb|g.234903.CDS.175

3. L-Rhamnulose-1-phosphate lactaldehyde-lyase, EC 4.1.2.19
   L-Rhamnulose 1-phosphate <-> Glycerone-phosphate + L-Lactaldehyde  (cytoplasm)
   Genes: kb|g.234903.CDS.176 and kb|g.234903.CDS.176

4. (S)-lactaldehyde:NAD+ oxidoreductase, EC 1.2.1.21, 1.2.1.22
   H2O + NAD + L-Lactaldehyde <-> 2 H+ + NADH + L-Lactate  (cytoplasm)
   Genes: kb|g.234903.CDS.460 or (kb|g.234903.CDS.176 and kb|g.234903.CDS.176)

Genes: kb|g.234903.CDS.460, kb|g.234903.CDS.176, kb|g.234903.CDS.175

Subsystem: L-rhamnose utilization